One subsystem of AGORA2 Salmonella enterica subsp enterica serovar Paratyphi A str GXS2268, a genome-scale metabolic model of Salmonella enterica subsp enterica serovar Paratyphi A str GXS2268, version 2.01: 11 reactions and 20 genes.

reaction | equation | compartment | EC | gene rule | PMID
formamidase | Formamide + H2O -> Formate + Ammonium | cytosol | 3.5.1.49 | - | -
Formate Dehydrogenase | Formate + NAD+ -> CO2 + NADH | cytosol | 1.2.1.2 | GXSPA_RS12640 or (GXSPA_RS12625 or GXSPA_RS12630) or GXSPA_RS12635 or GXSPA_RS0106690 or GXSPA_RS24290 or GXSPA_RS24295 or GXSPA_RS24300 | -
Glyoxylate synthase, reversible | CoA + H+ + L-malate <-> Acetyl-CoA + glyoxylate + H2O | cytosol | 2.3.3.9 | 1072568.3.4197_44.peg | -
glyoxalate carboligase | 2 glyoxylate + H+ -> 2-Hydroxy-3-oxopropanoate + CO2 | cytosol | 4.1.1.47 | GXSPA_RS16705 | -
hydroxypyruvate isomerase | 3-hydroxypyruvate <-> 2-Hydroxy-3-oxopropanoate | cytosol | 5.3.1.22 | GXSPA_RS19365 or GXSPA_RS16700 | -
tartronate semialdehyde reductase irreversible | 2-Hydroxy-3-oxopropanoate + H+ + NADH -> D-glycerate + NAD+ | cytosol | - | GXSPA_RS16695 or GXSPA_RS20930 | -
tartronate semialdehyde reductase, NADP | 2-Hydroxy-3-oxopropanoate + H+ + NADPH <-> D-glycerate + NADP+ | cytosol | 1.1.1.60 | GXSPA_RS20930 or GXSPA_RS16695 | -
Glyoxylate Oxidase | glyoxylate + H2O + NAD+ -> 2 H+ + NADH + oxalate(2-) | cytosol | - | GXSPA_RS20385 | -
lacaldehyde reductase (S-propane-1,2-diol forming) | H+ + (S)-lactaldehyde + NADH <-> (S)-propane-1,2-diol + NAD+ | cytosol | 1.1.1.77 | GXSPA_RS19640 | -
Phosphoglycolate Phosphatase | 2-phosphonatoglycolate(3-) + H2O -> glycolate + phosphate | cytosol | 3.1.3.18 | GXSPA_RS21975 | -
L(+)-tartrate dehydratase | L-tartrate -> H2O + Oxaloacetate | cytosol | 4.2.1.32 | GXSPA_RS21405 or (GXSPA_RS21410 or GXSPA_RS27965) | -

Genes: GXSPA_RS12640, GXSPA_RS12625, GXSPA_RS12630, GXSPA_RS12635, GXSPA_RS0106690, GXSPA_RS24290, GXSPA_RS24295, GXSPA_RS24300, GXSPA_RS16705, GXSPA_RS20385, 1072568.3.4197_44.peg, GXSPA_RS19365, GXSPA_RS16700, GXSPA_RS19640, GXSPA_RS21975, GXSPA_RS21405, GXSPA_RS21410, GXSPA_RS27965, GXSPA_RS16695, GXSPA_RS20930

Subsystem: Glyoxylate and dicarboxylate metabolism